One subsystem of Escherichia coli (bioasp/precursor), a genome-scale metabolic model of Escherichia coli: 4 reactions.
The model file names no subsystems; reactions are grouped by the subsystem or pathway that their identifiers have in BiGG, VMH, KEGG or MetaCyc, so a group may be only a fragment of its pathway.

1. pyrimidine oxygenase
   uracil → ureidoacrylate peracid  (NA)

2. (Z)-3-ureidoacrylate-peracid amidohydrolase
   ureidoacrylate peracid → carbamate + aminoacrylate peracid  (NA)

3. RXN0-6461
   aminoacrylate peracid → aminoacrylate  (NA)

4. R09983
   aminoacrylate → malonate semialdehyde  (NA)

Subsystem: uracil degradation III